One subsystem of AGORA2 Salmonella enterica subsp enterica serovar Agona str 60 O 08, a genome-scale metabolic model of Salmonella enterica subsp enterica serovar Agona str 60 O 08, version 2.01: 19 reactions and 30 genes.

1. 3-deoxy-D-arabino-heptulosonate 7-phosphate synthetase, EC 4.1.2.15
   D-Erythrose 4-phosphate + H2O + Phosphoenolpyruvate -> 2-Dehydro-3-deoxy-D-arabino-heptonate 7-phosphate + phosphate  (cytosol)
   Genes: unknown gene and (SA60_RS09635 or SA60_RS13305 or SA60_RS18625) and unknown gene
   MetaNetX MNXR1486

2. 3-dehydroquinate synthase, EC 4.2.3.4
   2-Dehydro-3-deoxy-D-arabino-heptonate 7-phosphate -> 3-Dehydroquinate + phosphate  (cytosol)
   Genes: SA60_RS24670 or WP_000439824.1
   MetaNetX MNXR1594

3. 3-dehydroquinate dehydratase, irreversible, EC 4.2.1.10
   3-Dehydroquinate -> 3-Dehydroshikimate + H2O  (cytosol)
   Genes: SA60_RS09690
   MetaNetX MNXR55233

4. shikimate dehydrogenase, EC 1.1.1.25
   3-Dehydroshikimate + H+ + NADPH <-> NADP+ + Shikimate  (cytosol)
   Genes: SA60_RS27605 or SA60_RS09695 or WP_000166709.1 or SA60_RS25265 or WP_000451196.1 or WP_000383488.1
   MetaNetX MNXR55917

5. shikimate:NAD+ 3-oxidoreductase
   NAD+ + Shikimate <-> 3-Dehydroshikimate + H+ + NADH  (cytosol)
   Genes: WP_000383488.1

6. shikimate kinase, EC 2.7.1.71
   ATP + Shikimate -> ADP + H+ + Shikimate 5-phosphate  (cytosol)
   Genes: 1265664.3.3318_3.peg or 1265664.3.3944_1.peg
   MetaNetX MNXR4842

7. 3-phosphoshikimate 1-carboxyvinyltransferase, EC 2.5.1.19
   Phosphoenolpyruvate + Shikimate 5-phosphate <-> 5-O-(1-Carboxyvinyl)-3-phosphoshikimate + phosphate  (cytosol)
   Genes: 1265664.3.2525_6.peg
   MetaNetX MNXR4464

8. chorismate synthase, EC 4.2.3.5
   5-O-(1-Carboxyvinyl)-3-phosphoshikimate -> chorismate + phosphate  (cytosol)
   Genes: 1265664.3.4189.peg
   MetaNetX MNXR1160

9. chorismate mutase, EC 5.4.99.5
   chorismate -> Prephenate  (cytosol)
   Genes: 1265664.3.2599_10_13.peg or 1265664.3.2601_10_23.peg
   MetaNetX MNXR1159

10. L-arogenate aminotransferase
   L-Arogenate + 2-Oxoglutarate <-> L-glutamate + Prephenate  (cytosol)
   Genes: WP_000581214.1 or SA60_RS26520

11. Phenylalanine Transaminase, EC 2.6.1.1, 2.6.1.42, 2.6.1.5, 2.6.1.57, 2.6.1.58, 2.6.1.9
   2-Oxoglutarate + L-phenylalanine <-> L-glutamate + keto-phenylpyruvate  (cytosol)
   Genes: 1265664.3.1949_21.peg or 1265664.3.2342_16.peg or 1265664.3.2505_21.peg or 1265664.3.3025_20.peg
   Rhea 25155; KEGG R00694; MetaNetX MNXR102631

12. L-arogenate:2-oxoglutarate aminotransferase, EC 2.6.1.57
   L-Arogenate + Oxaloacetate <-> L-aspartate + Prephenate  (cytosol)
   Genes: 1265664.3.1949_21.peg or 1265664.3.2342_16.peg or 1265664.3.2505_21.peg or 1265664.3.3025_20.peg
   MetaNetX MNXR8691

13. prephenate dehydratase, EC 4.2.1.51
   H+ + Prephenate -> CO2 + H2O + keto-phenylpyruvate  (cytosol)
   Genes: 1265664.3.2599_10_13.peg
   MetaNetX MNXR4404

14. L-quinate:NADP+ 3-oxidoreductase
   NADP+ + Quinate <-> 3-Dehydroquinate + H+ + NADPH  (cytosol)
   Genes: WP_000383488.1

15. Quinate:NAD+ 5-oxidoreductase
   NAD+ + Quinate <-> 3-Dehydroquinate + H+ + NADH  (cytosol)
   Genes: WP_000383488.1

16. 2-hydroxy-6-ketonona-2,4-dienedioic acid hydrolase, EC 3.7.1.-
   H2O + 2-Hydroxy-6-oxonona-2,4-diene-1,9-dioate -> H+ + 2-Oxopent-4-enoate + Succinate  (cytosol)
   Genes: SA60_RS20800 or WP_001098923.1
   MetaNetX MNXR71753

17. 2-hydroxy-6-ketononotrienedioate hydrolase, EC 3.7.1.14
   H2O + 2-hydroxy-6-ketononatrienedioate -> Fumarate + H+ + 2-Oxopent-4-enoate  (cytosol)
   Genes: SA60_RS20800 or WP_001098923.1
   MetaNetX MNXR79300

18. L-Phenylalanine Carboxy-Lyase, EC 4.1.1.28, 4.1.1.53
   H+ + L-phenylalanine -> CO2 + 2-phenylethanamine  (cytosol)
   Genes: WP_001005548.1 or SA60_RS22780
   Rhea 19720; KEGG R00699; MetaNetX MNXR102650

19. L-Phenylalanine ammonia-lyase
   L-phenylalanine <-> trans-Cinnamate + Ammonium  (cytosol)
   Genes: SA60_RS25950 or WP_001095229.1

Genes: 1265664.3.2599_10_13.peg, 1265664.3.2601_10_23.peg, 1265664.3.4189.peg, SA60_RS09635, SA60_RS13305, SA60_RS18625, SA60_RS24670, WP_000439824.1, SA60_RS09690, SA60_RS20800, WP_001098923.1, WP_000581214.1, SA60_RS26520, 1265664.3.1949_21.peg, 1265664.3.2342_16.peg, 1265664.3.2505_21.peg, 1265664.3.3025_20.peg, WP_001005548.1, SA60_RS22780, 1265664.3.2525_6.peg, SA60_RS25950, WP_001095229.1, WP_000383488.1, SA60_RS27605, SA60_RS09695, WP_000166709.1, SA60_RS25265, WP_000451196.1, 1265664.3.3318_3.peg, 1265664.3.3944_1.peg

Subsystem: Phenylalanine metabolism